# Biosynthesis of cofactors - Asticcacaulis sp. ZE23SCel15
KEGG pathway asti01240
Organism: Asticcacaulis sp. ZE23SCel15 (Prokaryotes > Bacteria > Alphaproteobacteria > Asticcacaulis)
The steps and any description are KEGG's general ones. This genome's genes are matched to them by orthology.
Class: Pathway map

Tetrahydrofolate biosynthesis, GTP => THF (module M00126, complete in this genome):
1. GTP => Formamidopyrimidine nucleoside triphosphate. GTP + H2O <=> Formamidopyrimidine nucleoside triphosphate (R00428, EC 3.5.4.16). Catalysed by GTP cyclohydrolase IA: folE (Q1W73_06030).
2. Formamidopyrimidine nucleoside triphosphate => 2,5-Diaminopyrimidine nucleoside triphosphate. Formamidopyrimidine nucleoside triphosphate + H2O <=> 2,5-Diaminopyrimidine nucleoside triphosphate + Formate (R05046, EC 3.5.4.16). Catalysed by GTP cyclohydrolase IA: folE.
3. 2,5-Diaminopyrimidine nucleoside triphosphate <=> 2,5-Diamino-6-(5'-triphosphoryl-3',4'-trihydroxy-2'-oxopentyl)-amino-4-oxopyrimidine (R05048, EC 3.5.4.16). Catalysed by GTP cyclohydrolase IA: folE.
4. 2,5-Diamino-6-(5'-triphosphoryl-3',4'-trihydroxy-2'-oxopentyl)-amino-4-oxopyrimidine => 7,8-Dihydroneopterin 3'-triphosphate. 7,8-Dihydroneopterin 3'-triphosphate + H2O <=> 2,5-Diamino-6-(5'-triphosphoryl-3',4'-trihydroxy-2'-oxopentyl)-amino-4-oxopyrimidine (R04639, EC 3.5.4.16). Catalysed by GTP cyclohydrolase IA: folE.
5. 7,8-Dihydroneopterin 3'-triphosphate => Dihydroneopterin phosphate. Reaction R04638. No gene is listed for this step.
6. Dihydroneopterin phosphate => 7,8-Dihydroneopterin. Reaction R04621. No gene is listed for this step.
  Alternative to steps 5-6: 7,8-Dihydroneopterin 3'-triphosphate => 7,8-Dihydroneopterin. 7,8-Dihydroneopterin 3'-triphosphate + 3 H2O <=> 7,8-Dihydroneopterin + 3 Orthophosphate (R04620, EC 3.1.3.1). Catalysed by alkaline phosphatase: Q1W73_00945, Q1W73_10185, Q1W73_17140; alkaline phosphatase D: Q1W73_01080, Q1W73_06520, Q1W73_17175.
7. 7,8-Dihydroneopterin => 6-(Hydroxymethyl)-7,8-dihydropterin. 7,8-Dihydroneopterin <=> Glycolaldehyde + 6-(Hydroxymethyl)-7,8-dihydropterin (R03504, EC 4.1.2.25). Catalysed by 7,8-dihydroneopterin aldolase/epimerase/oxygenase: folB (Q1W73_08735).
8. 6-(Hydroxymethyl)-7,8-dihydropterin => 6-Hydroxymethyl-7,8-dihydropterin diphosphate. ATP + 6-(Hydroxymethyl)-7,8-dihydropterin <=> AMP + 6-Hydroxymethyl-7,8-dihydropterin diphosphate (R03503, EC 2.7.6.3). Catalysed by 2-amino-4-hydroxy-6-hydroxymethyldihydropteridine diphosphokinase: folK (Q1W73_12355).
9. From the product of step 7: 6-(Hydroxymethyl)-7,8-dihydropterin => Dihydropteroate. 6-(Hydroxymethyl)-7,8-dihydropterin + 4-Aminobenzoate <=> Dihydropteroate + H2O (R03066, EC 2.5.1.15). Catalysed by dihydropteroate synthase: folP (Q1W73_08455).
10. From the product of step 8: 6-Hydroxymethyl-7,8-dihydropterin diphosphate => Dihydropteroate. 6-Hydroxymethyl-7,8-dihydropterin diphosphate + 4-Aminobenzoate <=> Diphosphate + Dihydropteroate (R03067, EC 2.5.1.15). Catalysed by dihydropteroate synthase: folP.
11. Dihydropteroate => Dihydrofolate. ATP + Dihydropteroate + L-Glutamate <=> ADP + Orthophosphate + Dihydrofolate (R02237, EC 6.3.2.12, 6.3.2.17). Catalysed by dihydrofolate synthase / folylpolyglutamate synthase: Q1W73_04355.
12. Dihydrofolate <=> Tetrahydrofolate. Tetrahydrofolate + NAD+ <=> Dihydrofolate + NADH + H+ (R00936, EC 1.5.1.3). Catalysed by dihydrofolate reductase: Q1W73_09570. Alternatively: Tetrahydrofolate + NADP+ <=> Dihydrofolate + NADPH + H+ (R00939, EC 1.5.1.3). Catalysed by dihydrofolate reductase: Q1W73_09570.

Pyrimidine ribonucleotide biosynthesis, UMP => UDP/UTP,CDP/CTP (module M00052, complete in this genome):
1. UMP <=> UDP. ATP + UMP <=> ADP + UDP (R00158, EC 2.7.4.22). Catalysed by uridylate kinase: pyrH (Q1W73_14055).
2. UDP <=> UTP. ATP + UDP <=> ADP + UTP (R00156, EC 2.7.4.6). Catalysed by nucleoside-diphosphate kinase: ndk (Q1W73_11865).
3. UTP => CTP. ATP + UTP + Ammonia <=> ADP + Orthophosphate + CTP (R00571, EC 6.3.4.2). Catalysed by CTP synthase: Q1W73_12940. Alternatively: ATP + UTP + L-Glutamine + H2O <=> ADP + Orthophosphate + CTP + L-Glutamate (R00573, EC 6.3.4.2). Catalysed by CTP synthase: Q1W73_12940.
4. CTP <=> CDP. ATP + CDP <=> ADP + CTP (R00570, EC 2.7.4.6). Catalysed by nucleoside-diphosphate kinase: ndk.

NAD biosynthesis, aspartate => quinolinate => NAD (module M00115, complete in this genome):
1. L-Aspartate => Iminoaspartate. L-Aspartate + Oxygen <=> Iminoaspartate + Hydrogen peroxide (R00481, EC 1.4.3.16). Catalysed by L-aspartate oxidase: Q1W73_08815.
2. Iminoaspartate => Quinolinate. Quinolinate + 2 H2O + Orthophosphate <=> Iminoaspartate + Glycerone phosphate (R04292, EC 2.5.1.72). Catalysed by quinolinate synthase: nadA (Q1W73_08820).
3. Quinolinate => Nicotinate D-ribonucleotide. Nicotinate D-ribonucleotide + Diphosphate + CO2 <=> Quinolinate + 5-Phospho-alpha-D-ribose 1-diphosphate (R03348, EC 2.4.2.19). Catalysed by nicotinate-nucleotide pyrophosphorylase (carboxylating): nadC (Q1W73_08810).
4. Nicotinate D-ribonucleotide => Deamino-NAD+. ATP + Nicotinate D-ribonucleotide <=> Diphosphate + Deamino-NAD+ (R03005, EC 2.7.7.18). Catalysed by nicotinate-nucleotide adenylyltransferase: Q1W73_03975.
5. Deamino-NAD+ => NAD+. ATP + Deamino-NAD+ + L-Glutamine + H2O <=> AMP + Diphosphate + NAD+ + L-Glutamate (R00257, EC 6.3.5.1). Catalysed by NAD+ synthase (glutamine-hydrolysing): Q1W73_03095.

Coenzyme A biosynthesis, pantothenate => CoA (module M00120, complete in this genome):
1. Pantothenate => D-4'-Phosphopantothenate. ATP + Pantothenate <=> ADP + D-4'-Phosphopantothenate (R03018, EC 2.7.1.33). Catalysed by type III pantothenate kinase: Q1W73_13055.
2. D-4'-Phosphopantothenate => (R)-4'-Phosphopantothenoyl-L-cysteine. CTP + D-4'-Phosphopantothenate + L-Cysteine <=> CMP + Diphosphate + (R)-4'-Phosphopantothenoyl-L-cysteine (R04231, EC 6.3.2.5). Catalysed by phosphopantothenoylcysteine decarboxylase / phosphopantothenate---cysteine ligase: coaBC (Q1W73_05760).
3. (R)-4'-Phosphopantothenoyl-L-cysteine => Pantetheine 4'-phosphate. (R)-4'-Phosphopantothenoyl-L-cysteine <=> Pantetheine 4'-phosphate + CO2 (R03269, EC 4.1.1.36). Catalysed by phosphopantothenoylcysteine decarboxylase / phosphopantothenate---cysteine ligase: coaBC.
4. Pantetheine 4'-phosphate => Dephospho-CoA. ATP + Pantetheine 4'-phosphate <=> Diphosphate + Dephospho-CoA (R03035, EC 2.7.7.3). Catalysed by pantetheine-phosphate adenylyltransferase: coaD (Q1W73_11570).
5. Dephospho-CoA => CoA. ATP + Dephospho-CoA <=> ADP + CoA (R00130, EC 2.7.1.24). Catalysed by dephospho-CoA kinase: coaE (Q1W73_04785).

Molybdenum cofactor biosynthesis, GTP => molybdenum cofactor (module M00880, complete in this genome):
1. GTP => (8S)-3',8-Cyclo-7,8-dihydroguanosine 5'-triphosphate. GTP + S-Adenosyl-L-methionine + Reduced acceptor <=> (8S)-3',8-Cyclo-7,8-dihydroguanosine 5'-triphosphate + 5'-Deoxyadenosine + L-Methionine + Acceptor (R09394, EC 4.1.99.22). Catalysed by GTP 3',8-cyclase: moaA (Q1W73_06745).
2. (8S)-3',8-Cyclo-7,8-dihydroguanosine 5'-triphosphate => Precursor Z. (8S)-3',8-Cyclo-7,8-dihydroguanosine 5'-triphosphate + H2O <=> Precursor Z + Diphosphate (R11372, EC 4.6.1.17). Catalysed by cyclic pyranopterin monophosphate synthase: moaC (Q1W73_07550).
3. Precursor Z => Molybdopterin. Precursor Z + 2 Thiocarboxy-[sulfur-carrier protein] <=> Molybdopterin + 2 Sulfur-carrier protein (R09395, EC 2.8.1.12). Catalysed by molybdopterin synthase catalytic subunit: Q1W73_07545.
4. Molybdopterin => Adenylated molybdopterin. ATP + Molybdopterin <=> Diphosphate + Adenylated molybdopterin (R09726, EC 2.7.7.75). Catalysed by molybdopterin adenylyltransferase: moaB (Q1W73_06750).
5. Adenylated molybdopterin => Molybdoenzyme molybdenum cofactor. Adenylated molybdopterin + Molybdate <=> Molybdoenzyme molybdenum cofactor + AMP + H2O (R09735, EC 2.10.1.1). Catalysed by molybdopterin molybdotransferase: Q1W73_06755.

Adenine ribonucleotide biosynthesis, IMP => ADP,ATP (module M00049, complete in this genome):
1. IMP => N6-(1,2-Dicarboxyethyl)-AMP. GTP + IMP + L-Aspartate <=> GDP + Orthophosphate + N6-(1,2-Dicarboxyethyl)-AMP (R01135, EC 6.3.4.4). Catalysed by adenylosuccinate synthase: Q1W73_06005.
2. N6-(1,2-Dicarboxyethyl)-AMP => AMP. N6-(1,2-Dicarboxyethyl)-AMP <=> Fumarate + AMP (R01083, EC 4.3.2.2). Catalysed by adenylosuccinate lyase: purB (Q1W73_11325).
3. AMP => ADP. ATP + AMP <=> 2 ADP (R00127, EC 2.7.4.3). Catalysed by adenylate kinase: Q1W73_10850.
4. ADP => ATP. ATP + NDP <=> ADP + Nucleoside triphosphate (R00331, EC 2.7.4.6). Catalysed by nucleoside-diphosphate kinase: ndk.

Lipoic acid biosynthesis, plants and bacteria, octanoyl-ACP => dihydrolipoyl-E2/H (module M00881, complete in this genome):
1. Octanoyl-[acp] => [Lipoyl-carrier protein E2]-N6-octanoyl-L-lysine. Octanoyl-[acp] + Lipoyl-carrier protein E2 <=> [Lipoyl-carrier protein E2]-N6-octanoyl-L-lysine + Acyl-carrier protein (R12427, EC 2.3.1.181). Catalysed by lipoyl(octanoyl) transferase: lipB (Q1W73_15675).
2. [Lipoyl-carrier protein E2]-N6-octanoyl-L-lysine => Enzyme N6-(dihydrolipoyl)lysine. [Lipoyl-carrier protein E2]-N6-octanoyl-L-lysine + [Fe-S] cluster scaffold protein carrying a [4Fe-4S]2+ cluster + 2 S-Adenosyl-L-methionine + 2 Reduced [2Fe-2S] ferredoxin + 8 H+ <=> Enzyme N6-(dihydrolipoyl)lysine + [Fe-S] cluster scaffold protein + 2 Hydrogen sulfide + 4 Fe2+ + 2 L-Methionine + 2 5'-Deoxyadenosine + 2 Oxidized [2Fe-2S] ferredoxin (R12423, EC 2.8.1.8). Catalysed by lipoyl synthase: lipA (Q1W73_13335).
3. From the substrate of step 1: Octanoyl-[acp] => [Glycine cleavage system H]-N6-octanoyl-L-lysine. Octanoyl-[acp] + Glycine cleavage system H <=> [Glycine cleavage system H]-N6-octanoyl-L-lysine + Acyl-carrier protein (R12428, EC 2.3.1.181). Catalysed by lipoyl(octanoyl) transferase: lipB.
4. [Glycine cleavage system H]-N6-octanoyl-L-lysine => Dihydrolipoylprotein. [Glycine cleavage system H]-N6-octanoyl-L-lysine + [Fe-S] cluster scaffold protein carrying a [4Fe-4S]2+ cluster + 2 S-Adenosyl-L-methionine + 2 Reduced [2Fe-2S] ferredoxin + 8 H+ <=> Dihydrolipoylprotein + [Fe-S] cluster scaffold protein + 2 Hydrogen sulfide + 4 Fe2+ + 2 L-Methionine + 2 5'-Deoxyadenosine + 2 Oxidized [2Fe-2S] ferredoxin (R12424, EC 2.8.1.8). Catalysed by lipoyl synthase: lipA.

Glutathione biosynthesis, glutamate => glutathione (module M00118, complete in this genome):
1. L-Glutamate => gamma-L-Glutamyl-L-cysteine. ATP + L-Glutamate + L-Cysteine <=> ADP + Orthophosphate + gamma-L-Glutamyl-L-cysteine (R00894, EC 6.3.2.2). Catalysed by glutamate---cysteine ligase: Q1W73_14735.
2. gamma-L-Glutamyl-L-cysteine => Glutathione. ATP + gamma-L-Glutamyl-L-cysteine + Glycine <=> ADP + Orthophosphate + Glutathione (R00497, EC 6.3.2.3). Catalysed by glutathione synthase: gshB (Q1W73_05365).

Heme biosynthesis, plants and bacteria, glutamate => heme (module M00121, partly present):
1. L-Glutamate => L-Glutamyl-tRNA(Glu). tRNA(Glu) + L-Glutamate + ATP <=> L-Glutamyl-tRNA(Glu) + Diphosphate + AMP (R05578, EC 6.1.1.17). Catalysed by glutamyl-tRNA synthetase: gltX (Q1W73_12885), gltX (Q1W73_14395).
2. L-Glutamyl-tRNA(Glu) => (S)-4-Amino-5-oxopentanoate. Reaction R04109. No gene is listed for this step.
3. (S)-4-Amino-5-oxopentanoate => 5-Aminolevulinate. 5-Aminolevulinate <=> (S)-4-Amino-5-oxopentanoate (R02272, EC 5.4.3.8). Catalysed by glutamate-1-semialdehyde 2,1-aminomutase: Q1W73_07305.
4. 5-Aminolevulinate => Porphobilinogen. 2 5-Aminolevulinate <=> Porphobilinogen + 2 H2O (R00036, EC 4.2.1.24). Catalysed by porphobilinogen synthase: hemB (Q1W73_12455).
5. Porphobilinogen => Hydroxymethylbilane. 4 Porphobilinogen + H2O <=> Hydroxymethylbilane + 4 Ammonia (R00084, EC 2.5.1.61). Catalysed by hydroxymethylbilane synthase: hemC (Q1W73_02195).
6. Hydroxymethylbilane => Uroporphyrinogen III. Hydroxymethylbilane <=> Uroporphyrinogen III + H2O (R03165, EC 4.2.1.75). Catalysed by uroporphyrinogen-III synthase: Q1W73_02200.
7. Uroporphyrinogen III => Coproporphyrinogen III. Uroporphyrinogen III <=> Coproporphyrinogen III + 4 CO2 (R03197, EC 4.1.1.37). Catalysed by uroporphyrinogen decarboxylase: hemE (Q1W73_04765).
8. Coproporphyrinogen III => Protoporphyrinogen IX. Coproporphyrinogen III + Oxygen <=> Protoporphyrinogen IX + 2 CO2 + 2 H2O (R03220, EC 1.3.3.3). Catalysed by coproporphyrinogen III oxidase: hemF (Q1W73_14675).
9. Protoporphyrinogen IX => Protoporphyrin. Protoporphyrinogen IX + 3 Acceptor <=> Protoporphyrin + 3 Reduced acceptor (R12605, EC 1.3.99.-). Catalysed by protoporphyrinogen IX oxidase: Q1W73_04755.
10. Protoporphyrin => Heme. Protoporphyrin + Fe2+ <=> Heme + 2 H+ (R00310, EC 4.98.1.1). Catalysed by protoporphyrin/coproporphyrin ferrochelatase: hemH (Q1W73_04760).

Riboflavin biosynthesis, plants and bacteria, GTP => riboflavin/FMN/FAD (module M00125, partly present):
1. GTP => 2,5-Diamino-6-(5-phospho-D-ribosylamino)pyrimidin-4(3H)-one. GTP + 4 H2O <=> Formate + 2,5-Diamino-6-(5-phospho-D-ribosylamino)pyrimidin-4(3H)-one + 2 Orthophosphate (R00425, EC 3.5.4.25). Catalysed by 3,4-dihydroxy 2-butanone 4-phosphate synthase / GTP cyclohydrolase II: ribB (Q1W73_12500).
2. 2,5-Diamino-6-(5-phospho-D-ribosylamino)pyrimidin-4(3H)-one => 5-Amino-6-(5'-phosphoribosylamino)uracil. 2,5-Diamino-6-(5-phospho-D-ribosylamino)pyrimidin-4(3H)-one + H2O <=> 5-Amino-6-(5'-phosphoribosylamino)uracil + Ammonia (R03459, EC 3.5.4.26). Catalysed by diaminohydroxyphosphoribosylaminopyrimidine deaminase / 5-amino-6-(5-phosphoribosylamino)uracil reductase: Q1W73_08465, ribD (Q1W73_12490).
3. 5-Amino-6-(5'-phosphoribosylamino)uracil => 5-Amino-6-(5'-phospho-D-ribitylamino)uracil. 5-Amino-6-(5'-phospho-D-ribitylamino)uracil + NADP+ <=> 5-Amino-6-(5'-phosphoribosylamino)uracil + NADPH + H+ (R03458, EC 1.1.1.193). Catalysed by diaminohydroxyphosphoribosylaminopyrimidine deaminase / 5-amino-6-(5-phosphoribosylamino)uracil reductase: Q1W73_08465, ribD.
4. 5-Amino-6-(5'-phospho-D-ribitylamino)uracil => 5-Amino-6-(1-D-ribitylamino)uracil. Reaction R07280. No gene is listed for this step.
5. New starting compound: D-Ribulose 5-phosphate => L-3,4-Dihydroxybutan-2-one 4-phosphate. D-Ribulose 5-phosphate <=> L-3,4-Dihydroxybutan-2-one 4-phosphate + Formate (R07281, EC 4.1.99.12). Catalysed by 3,4-dihydroxy 2-butanone 4-phosphate synthase / GTP cyclohydrolase II: ribB.
6. 5-Amino-6-(1-D-ribitylamino)uracil + L-3,4-Dihydroxybutan-2-one 4-phosphate => 6,7-Dimethyl-8-(D-ribityl)lumazine. 5-Amino-6-(1-D-ribitylamino)uracil + L-3,4-Dihydroxybutan-2-one 4-phosphate <=> 6,7-Dimethyl-8-(D-ribityl)lumazine + 2 H2O + Orthophosphate (R04457, EC 2.5.1.78). Catalysed by 6,7-dimethyl-8-ribityllumazine synthase: Q1W73_12505.
7. 6,7-Dimethyl-8-(D-ribityl)lumazine => Riboflavin. 2 6,7-Dimethyl-8-(D-ribityl)lumazine <=> Riboflavin + 5-Amino-6-(1-D-ribitylamino)uracil (R00066, EC 2.5.1.9). Catalysed by riboflavin synthase: Q1W73_12495.
8. Riboflavin => FMN. ATP + Riboflavin <=> ADP + FMN (R00549, EC 2.7.1.26). Catalysed by riboflavin kinase / FMN adenylyltransferase: ribF (Q1W73_11000).
9. FMN => FAD. ATP + FMN <=> Diphosphate + FAD (R00161, EC 2.7.7.2). Catalysed by riboflavin kinase / FMN adenylyltransferase: ribF.

Pimeloyl-ACP biosynthesis, BioC-BioH pathway, malonyl-ACP => pimeloyl-ACP (module M00572, partly present):
1. Malonyl-[acyl-carrier protein] => Malonyl-[acp] methyl ester. Reaction R09543. No gene is listed for this step.
2. Malonyl-[acp] methyl ester => 3-Ketoglutaryl-[acp] methyl ester. Malonyl-[acp] methyl ester + Malonyl-[acyl-carrier protein] <=> 3-Ketoglutaryl-[acp] methyl ester + CO2 + Acyl-carrier protein (R10115, EC 2.3.1.179, 2.3.1.41). Catalysed by 3-oxoacyl-[acyl-carrier-protein] synthase I: fabB (Q1W73_02155); 3-oxoacyl-[acyl-carrier-protein] synthase II: fabF (Q1W73_11790).
3. 3-Ketoglutaryl-[acp] methyl ester => 3-Hydroxyglutaryl-[acp] methyl ester. 3-Ketoglutaryl-[acp] methyl ester + NADPH + H+ <=> 3-Hydroxyglutaryl-[acp] methyl ester + NADP+ (R10116, EC 1.1.1.100). Catalysed by 3-oxoacyl-[acyl-carrier protein] reductase: Q1W73_04960, Q1W73_10320, fabG (Q1W73_11780).
4. 3-Hydroxyglutaryl-[acp] methyl ester => Enoylglutaryl-[acp] methyl ester. 3-Hydroxyglutaryl-[acp] methyl ester <=> Enoylglutaryl-[acp] methyl ester + H2O (R10117, EC 4.2.1.59). Catalysed by 3-hydroxyacyl-[acyl-carrier-protein] dehydratase: fabZ (Q1W73_14010).
5. Enoylglutaryl-[acp] methyl ester => Glutaryl-[acp] methyl ester. Enoylglutaryl-[acp] methyl ester + NADPH + H+ <=> Glutaryl-[acp] methyl ester + NADP+ (R10118, EC 1.3.1.10). Catalysed by enoyl-[acyl-carrier protein] reductase I: Q1W73_02145.
6. Glutaryl-[acp] methyl ester => 3-Ketopimeloyl-[acp] methyl ester. Glutaryl-[acp] methyl ester + Malonyl-[acyl-carrier protein] <=> 3-Ketopimeloyl-[acp] methyl ester + CO2 + Acyl-carrier protein (R10119, EC 2.3.1.179, 2.3.1.41). Catalysed by 3-oxoacyl-[acyl-carrier-protein] synthase I: fabB; 3-oxoacyl-[acyl-carrier-protein] synthase II: fabF.
7. 3-Ketopimeloyl-[acp] methyl ester => 3-Hydroxypimeloyl-[acp] methyl ester. 3-Ketopimeloyl-[acp] methyl ester + NADPH + H+ <=> 3-Hydroxypimeloyl-[acp] methyl ester + NADP+ (R10120, EC 1.1.1.100). Catalysed by 3-oxoacyl-[acyl-carrier protein] reductase: Q1W73_04960, Q1W73_10320, fabG.
8. 3-Hydroxypimeloyl-[acp] methyl ester => Enoylpimeloyl-[acp] methyl ester. 3-Hydroxypimeloyl-[acp] methyl ester <=> Enoylpimeloyl-[acp] methyl ester + H2O (R10121, EC 4.2.1.59). Catalysed by 3-hydroxyacyl-[acyl-carrier-protein] dehydratase: fabZ.
9. Enoylpimeloyl-[acp] methyl ester => Pimeloyl-[acyl-carrier protein] methyl ester. Enoylpimeloyl-[acp] methyl ester + NADPH + H+ <=> Pimeloyl-[acyl-carrier protein] methyl ester + NADP+ (R10122, EC 1.3.1.10). Catalysed by enoyl-[acyl-carrier protein] reductase I: Q1W73_02145.
10. Pimeloyl-[acyl-carrier protein] methyl ester => Pimeloyl-[acyl-carrier protein]. Reaction R09725. No gene is listed for this step.

Ubiquinone biosynthesis, prokaryotes, chorismate (+ polyprenyl-PP) => ubiquinol (module M00117, partly present):
1. Chorismate <=> 4-Hydroxybenzoate. Reaction R01302. No gene is listed for this step.
2. 4-Hydroxybenzoate + all-trans-Polyprenyl diphosphate => 4-Hydroxy-3-polyprenylbenzoate. all-trans-Polyprenyl diphosphate + 4-Hydroxybenzoate <=> 4-Hydroxy-3-polyprenylbenzoate + Diphosphate (R05000, EC 2.5.1.39). Catalysed by 4-hydroxybenzoate polyprenyltransferase: ubiA (Q1W73_15180).
3. 4-Hydroxy-3-polyprenylbenzoate => 2-Polyprenylphenol. 2-Polyprenylphenol + CO2 <=> 4-Hydroxy-3-polyprenylbenzoate (R04985, EC 4.1.1.98). Catalysed by 4-hydroxy-3-polyprenylbenzoate decarboxylase: Q1W73_15205; flavin prenyltransferase: Q1W73_00325.
4. 2-Polyprenylphenol => 2-Polyprenyl-6-hydroxyphenol. Reaction R08768. No gene is listed for this step.
5. 2-Polyprenyl-6-hydroxyphenol => 2-Polyprenyl-6-methoxyphenol. 2-Polyprenyl-6-hydroxyphenol + S-Adenosyl-L-methionine <=> 2-Polyprenyl-6-methoxyphenol + S-Adenosyl-L-homocysteine (R08769, EC 2.1.1.222). Catalysed by 2-polyprenyl-6-hydroxyphenyl methylase / 3-demethylubiquinone-9 3-methyltransferase: ubiG (Q1W73_07725).
6. 2-Polyprenyl-6-methoxyphenol => 2-Methoxy-6-all-trans-polyprenyl-1,4-benzoquinol. 2-Polyprenyl-6-methoxyphenol + Oxygen <=> 2-Methoxy-6-all-trans-polyprenyl-1,4-benzoquinol + H2O (R12658, EC 1.14.13.-). Catalysed by 2-octaprenyl-6-methoxyphenol hydroxylase: Q1W73_04635.
7. 2-Methoxy-6-all-trans-polyprenyl-1,4-benzoquinol => 5-Methoxy-2-methyl-3-(all-trans-polyprenyl)benzene-1,4-diol. S-Adenosyl-L-methionine + 2-Methoxy-6-all-trans-polyprenyl-1,4-benzoquinol <=> S-Adenosyl-L-homocysteine + 5-Methoxy-2-methyl-3-(all-trans-polyprenyl)benzene-1,4-diol (R09737, EC 2.1.1.201). Catalysed by demethylmenaquinone methyltransferase / 2-methoxy-6-polyprenyl-1,4-benzoquinol methylase: Q1W73_05845.
8. 5-Methoxy-2-methyl-3-(all-trans-polyprenyl)benzene-1,4-diol => 3-Demethylubiquinol. 5-Methoxy-2-methyl-3-(all-trans-polyprenyl)benzene-1,4-diol + Reduced acceptor + Oxygen <=> 3-Demethylubiquinol + Acceptor + H2O (R12067, EC 1.14.99.60). Catalysed by 3-demethoxyubiquinol 3-hydroxylase: Q1W73_09720, Q1W73_15475.
9. 3-Demethylubiquinol => Ubiquinol. S-Adenosyl-L-methionine + 3-Demethylubiquinol <=> S-Adenosyl-L-homocysteine + Ubiquinol (R12657, EC 2.1.1.64). Catalysed by 2-polyprenyl-6-hydroxyphenyl methylase / 3-demethylubiquinone-9 3-methyltransferase: ubiG.

Siroheme biosynthesis, glutamyl-tRNA => siroheme (module M00846, partly present):
1. L-Glutamyl-tRNA(Glu) => (S)-4-Amino-5-oxopentanoate. Reaction R04109. No gene is listed for this step.
2. (S)-4-Amino-5-oxopentanoate => 5-Aminolevulinate. Reaction R02272 (Q1W73_07305), as in step 3 of module M00121.
3. 5-Aminolevulinate => Porphobilinogen. Reaction R00036 (hemB), as in step 4 of module M00121.
4. Porphobilinogen => Hydroxymethylbilane. Reaction R00084 (hemC), as in step 5 of module M00121.
5. Hydroxymethylbilane => Uroporphyrinogen III. Reaction R03165 (Q1W73_02200), as in step 6 of module M00121.
6. Uroporphyrinogen III => Precorrin 2. 2 S-Adenosyl-L-methionine + Uroporphyrinogen III <=> 2 S-Adenosyl-L-homocysteine + Precorrin 2 (R03194, EC 2.1.1.107). Catalysed by uroporphyrin-III C-methyltransferase / precorrin-2 dehydrogenase / sirohydrochlorin ferrochelatase: cysG (Q1W73_03780); uroporphyrin-III C-methyltransferase: cobA (Q1W73_06765).
7. Precorrin 2 => Sirohydrochlorin. Precorrin 2 + NAD+ <=> Sirohydrochlorin + NADH + H+ (R03947, EC 1.3.1.76). Catalysed by uroporphyrin-III C-methyltransferase / precorrin-2 dehydrogenase / sirohydrochlorin ferrochelatase: cysG.
8. Sirohydrochlorin => Siroheme. Siroheme + 2 H+ <=> Fe2+ + Sirohydrochlorin (R02864, EC 4.99.1.4). Catalysed by uroporphyrin-III C-methyltransferase / precorrin-2 dehydrogenase / sirohydrochlorin ferrochelatase: cysG.

Thiamine biosynthesis, prokaryotes, AIR (+ DXP/glycine) => TMP/TPP (module M00895, partly present):
1. Sulfur-carrier protein => Adenylyl-[sulfur-carrier protein]. Reaction R07459. No gene is listed for this step.
2. Adenylyl-[sulfur-carrier protein] => Thiocarboxy-[sulfur-carrier protein]. Reaction R07461. No gene is listed for this step.
3. New starting compound: Glycine => Iminoglycine. Glycine + Oxygen <=> Iminoglycine + Hydrogen peroxide (R07463, EC 1.4.3.19). Catalysed by glycine oxidase: Q1W73_10720.
4. 1-Deoxy-D-xylulose 5-phosphate + Iminoglycine + Thiocarboxy-[sulfur-carrier protein] => 2-[(2R,5Z)-2-Carboxy-4-methylthiazol-5(2H)-ylidene]ethyl phosphate. 1-Deoxy-D-xylulose 5-phosphate + Iminoglycine + Thiocarboxy-[sulfur-carrier protein] <=> 2-[(2R,5Z)-2-Carboxy-4-methylthiazol-5(2H)-ylidene]ethyl phosphate + Sulfur-carrier protein + 2 H2O (R10247, EC 2.8.1.10). Catalysed by thiazole synthase: Q1W73_11960.
5. 2-[(2R,5Z)-2-Carboxy-4-methylthiazol-5(2H)-ylidene]ethyl phosphate => 2-(2-Carboxy-4-methylthiazol-5-yl)ethyl phosphate. Reaction R09977. No gene is listed for this step.
6. New starting compound: Aminoimidazole ribotide => 4-Amino-2-methyl-5-(phosphooxymethyl)pyrimidine. Aminoimidazole ribotide + S-Adenosyl-L-methionine <=> 4-Amino-2-methyl-5-(phosphooxymethyl)pyrimidine + 5'-Deoxyadenosine + L-Methionine + Formate + CO (R03472, EC 4.1.99.17). Catalysed by phosphomethylpyrimidine synthase: thiC (Q1W73_15555).
7. 4-Amino-2-methyl-5-(phosphooxymethyl)pyrimidine => 4-Amino-5-hydroxymethyl-2-methylpyrimidine diphosphate. ATP + 4-Amino-2-methyl-5-(phosphooxymethyl)pyrimidine <=> ADP + 4-Amino-5-hydroxymethyl-2-methylpyrimidine diphosphate (R04509, EC 2.7.4.7). Catalysed by hydroxymethylpyrimidine/phosphomethylpyrimidine kinase: thiD (Q1W73_05980).
8. 4-Amino-5-hydroxymethyl-2-methylpyrimidine diphosphate + 2-(2-Carboxy-4-methylthiazol-5-yl)ethyl phosphate => Thiamin monophosphate. 4-Amino-5-hydroxymethyl-2-methylpyrimidine diphosphate + 2-(2-Carboxy-4-methylthiazol-5-yl)ethyl phosphate <=> Thiamin monophosphate + Diphosphate + CO2 (R10712, EC 2.5.1.3). Catalysed by thiamine-phosphate pyrophosphorylase: thiE (Q1W73_00630), Q1W73_04690.
9. Thiamin monophosphate => Thiamin diphosphate. ATP + Thiamin monophosphate <=> ADP + Thiamin diphosphate (R00617, EC 2.7.4.16). Catalysed by thiamine-monophosphate kinase: thiL (Q1W73_12515).

De novo pyrimidine biosynthesis, glutamine (+ PRPP) => UMP (module M00051, partly present):
1. L-Glutamine => Carbamoyl phosphate. 2 ATP + L-Glutamine + HCO3- + H2O <=> 2 ADP + Orthophosphate + L-Glutamate + Carbamoyl phosphate (R00575, EC 6.3.5.5). Catalysed by carbamoyl-phosphate synthase large subunit: carB (Q1W73_08885); carbamoyl-phosphate synthase small subunit: carA (Q1W73_08895).
2. Carbamoyl phosphate => N-Carbamoyl-L-aspartate. Reaction R01397. No gene is listed for this step.
3. N-Carbamoyl-L-aspartate => (S)-Dihydroorotate. (S)-Dihydroorotate + H2O <=> N-Carbamoyl-L-aspartate (R01993, EC 3.5.2.3). Catalysed by dihydroorotase: Q1W73_14715, pyrC (Q1W73_16735).
4. (S)-Dihydroorotate => Orotate. (S)-Dihydroorotate + Quinone <=> Orotate + Hydroquinone (R01868, EC 1.3.5.2). Catalysed by dihydroorotate dehydrogenase: Q1W73_09685.
5. Orotate + 5-Phospho-alpha-D-ribose 1-diphosphate => Orotidine 5'-phosphate. Orotidine 5'-phosphate + Diphosphate <=> Orotate + 5-Phospho-alpha-D-ribose 1-diphosphate (R01870, EC 2.4.2.10). Catalysed by orotate phosphoribosyltransferase: pyrE (Q1W73_12380).
6. Orotidine 5'-phosphate => UMP. Orotidine 5'-phosphate <=> UMP + CO2 (R00965, EC 4.1.1.23). Catalysed by orotidine-5'-phosphate decarboxylase: pyrF (Q1W73_04605).

Pyridoxal phosphate biosynthesis, erythrose-4P => pyridoxal-P (module M00124, partly present):
1. D-Erythrose 4-phosphate <=> 4-Phospho-D-erythronate. Reaction R01825. No gene is listed for this step.
2. 4-Phospho-D-erythronate <=> 2-Oxo-3-hydroxy-4-phosphobutanoate. Reaction R04210. No gene is listed for this step.
3. 2-Oxo-3-hydroxy-4-phosphobutanoate <=> O-Phospho-4-hydroxy-L-threonine. O-Phospho-4-hydroxy-L-threonine + 2-Oxoglutarate <=> 2-Oxo-3-hydroxy-4-phosphobutanoate + L-Glutamate (R05085, EC 2.6.1.52). Catalysed by phosphoserine aminotransferase: Q1W73_05995.
4. O-Phospho-4-hydroxy-L-threonine => 2-Amino-3-oxo-4-phosphonooxybutyrate. O-Phospho-4-hydroxy-L-threonine + NAD+ <=> 2-Amino-3-oxo-4-phosphonooxybutyrate + NADH + H+ (R05681, EC 1.1.1.262). Catalysed by 4-hydroxythreonine-4-phosphate dehydrogenase: pdxA (Q1W73_11815).
5. 2-Amino-3-oxo-4-phosphonooxybutyrate => 3-Amino-2-oxopropyl phosphate. 2-Amino-3-oxo-4-phosphonooxybutyrate <=> 3-Amino-2-oxopropyl phosphate + CO2 (R07406, EC 1.1.1.262). Catalysed by 4-hydroxythreonine-4-phosphate dehydrogenase: pdxA.
6. 3-Amino-2-oxopropyl phosphate => Pyridoxine phosphate. 3-Amino-2-oxopropyl phosphate + 1-Deoxy-D-xylulose 5-phosphate <=> Pyridoxine phosphate + Orthophosphate + 2 H2O (R05838, EC 2.6.99.2). Catalysed by pyridoxine 5-phosphate synthase: Q1W73_12385.
7. Pyridoxine phosphate => Pyridoxal phosphate. Pyridoxine phosphate + Oxygen <=> Hydrogen peroxide + Pyridoxal phosphate (R00278, EC 1.4.3.5). Catalysed by pyridoxamine 5'-phosphate oxidase: pdxH (Q1W73_12650).

Ascorbate biosynthesis, animals, glucose-1P => ascorbate (module M00129, partly present):
1. D-Glucose 1-phosphate => UDP-glucose. UTP + D-Glucose 1-phosphate <=> Diphosphate + UDP-glucose (R00289, EC 2.7.7.9). Catalysed by UTP--glucose-1-phosphate uridylyltransferase: Q1W73_06220.
2. UDP-glucose => UDP-glucuronate. UDP-glucose + H2O + 2 NAD+ <=> UDP-glucuronate + 2 NADH + 2 H+ (R00286, EC 1.1.1.22). Catalysed by UDPglucose 6-dehydrogenase: Q1W73_06235.
3. UDP-glucuronate => beta-D-Glucuronoside. Reaction R01383. No gene is listed for this step.
4. beta-D-Glucuronoside => D-Glucuronate. H2O + beta-D-Glucuronoside <=> D-Glucuronate + Alcohol (R01478, EC 3.2.1.31). Catalysed by beta-glucuronidase: Q1W73_02880.
5. D-Glucuronate => L-Gulonate. Reaction R01481. No gene is listed for this step.
6. L-Gulonate => L-Gulono-1,4-lactone. L-Gulono-1,4-lactone + H2O <=> L-Gulonate (R02933, EC 3.1.1.17). Catalysed by gluconolactonase: Q1W73_10630.
7. L-Gulono-1,4-lactone => Ascorbate. Reaction R03184 then R00647 or R10053. No gene is listed for this step.

Pantothenate biosynthesis, valine/L-aspartate => pantothenate (module M00119, partly present):
1. L-Valine <=> 3-Methyl-2-oxobutanoic acid. L-Valine + 2-Oxoglutarate <=> 3-Methyl-2-oxobutanoic acid + L-Glutamate (R01214, EC 2.6.1.42). Catalysed by branched-chain amino acid aminotransferase: Q1W73_03425.
2. 3-Methyl-2-oxobutanoic acid => 2-Dehydropantoate. 5,10-Methylenetetrahydrofolate + 3-Methyl-2-oxobutanoic acid + H2O <=> Tetrahydrofolate + 2-Dehydropantoate (R01226, EC 2.1.2.11). Catalysed by 3-methyl-2-oxobutanoate hydroxymethyltransferase: panB (Q1W73_11690).
3. 2-Dehydropantoate => (R)-Pantoate. Reaction R02472. No gene is listed for this step.
4. New starting compound: L-Aspartate => beta-Alanine. L-Aspartate <=> beta-Alanine + CO2 (R00489, EC 4.1.1.11). Catalysed by aspartate 1-decarboxylase: Q1W73_02760.
5. (R)-Pantoate + beta-Alanine => Pantothenate. ATP + (R)-Pantoate + beta-Alanine <=> AMP + Diphosphate + Pantothenate (R02473, EC 6.3.2.1). Catalysed by pantoate--beta-alanine ligase: panC (Q1W73_15625).

C1-unit interconversion, prokaryotes (module M00140, partly present):
1. Tetrahydrofolate => 5,10-Methylenetetrahydrofolate. 5,10-Methylenetetrahydrofolate + Glycine + H2O <=> Tetrahydrofolate + L-Serine (R00945, EC 2.1.2.1). Catalysed by glycine hydroxymethyltransferase: glyA (Q1W73_12480).
2. 5,10-Methylenetetrahydrofolate <=> 5,10-Methenyltetrahydrofolate. 5,10-Methylenetetrahydrofolate + NADP+ <=> 5,10-Methenyltetrahydrofolate + NADPH (R01220, EC 1.5.1.5). Catalysed by methylenetetrahydrofolate dehydrogenase (NADP+) / methenyltetrahydrofolate cyclohydrolase: folD (Q1W73_14825).
3. 5,10-Methenyltetrahydrofolate <=> 10-Formyltetrahydrofolate. 5,10-Methenyltetrahydrofolate + H2O <=> 10-Formyltetrahydrofolate + H+ (R01655, EC 3.5.4.9). Catalysed by methylenetetrahydrofolate dehydrogenase (NADP+) / methenyltetrahydrofolate cyclohydrolase: folD.
4. 10-Formyltetrahydrofolate => Tetrahydrofolate. Reaction R00943. No gene is listed for this step.

Further reactions:
  Hydrogenobyrinate a,c diamide => Cob(II)yrinate a,c diamide. Hydrogenobyrinate a,c diamide + Cobalt ion + ATP + H2O <=> Cob(II)yrinate a,c diamide + Orthophosphate + ADP + H+ (R05227, EC 6.6.1.2). Catalysed by cobaltochelatase CobS: cobS (Q1W73_16040); cobaltochelatase CobT: cobT (Q1W73_16035).
  Demethylmenaquinol => Menaquinol. Demethylmenaquinol + S-Adenosyl-L-methionine <=> Menaquinol + S-Adenosyl-L-homocysteine (R09736, EC 2.1.1.163). Catalysed by demethylmenaquinone methyltransferase / 2-methoxy-6-polyprenyl-1,4-benzoquinol methylase: Q1W73_05845.
  Cob(II)yrinate a,c diamide => Adenosyl cobyrinate a,c diamide. 2 ATP + 2 Cob(II)yrinate a,c diamide + [Reduced NADPH---hemoprotein reductase] <=> 2 Triphosphate + 2 Adenosyl cobyrinate a,c diamide + [Oxidized NADPH---hemoprotein reductase] (R12184, EC 2.5.1.17). Catalysed by cob(I)alamin adenosyltransferase: Q1W73_00085.
  Coproporphyrin III => Fe-coproporphyrin III. Fe-coproporphyrin III + 2 H+ <=> Coproporphyrin III + Fe2+ (R11329, EC 4.99.1.9). Catalysed by protoporphyrin/coproporphyrin ferrochelatase: hemH.
  Glycine => 5-Aminolevulinate. Succinyl-CoA + Glycine <=> 5-Aminolevulinate + CoA + CO2 (R00830, EC 2.3.1.37). Catalysed by 5-aminolevulinate synthase: hemA (Q1W73_12470).
  Thiamin monophosphate => Thiamine. Thiamin monophosphate + H2O <=> Thiamine + Orthophosphate (R02135, EC 3.1.3.1). Catalysed by alkaline phosphatase: Q1W73_00945, Q1W73_10185, Q1W73_17140.
  Dethiobiotin => Biotin. Dethiobiotin + Sulfur donor + 2 S-Adenosyl-L-methionine + 2 e- + 2 H+ <=> Biotin + 2 L-Methionine + 2 5'-Deoxyadenosine (R01078, EC 2.8.1.6). Catalysed by biotin synthase: bioB (Q1W73_06445).
  Chorismate => 4-Amino-4-deoxychorismate. Chorismate + L-Glutamine <=> 4-Amino-4-deoxychorismate + L-Glutamate (R01716, EC 2.6.1.85). Catalysed by para-aminobenzoate synthetase component I: Q1W73_02685.
  Phylloquinone => Phylloquinol. Phylloquinone + NADH + H+ <=> Phylloquinol + NAD+ (R03816, EC 1.6.5.2). Catalysed by NAD(P)H dehydrogenase (quinone): wrbA (Q1W73_10430); NAD(P)H dehydrogenase (quinone): Q1W73_16360.
  Heme => Heme O. Heme + H2O + trans,trans-Farnesyl diphosphate <=> Heme O + Diphosphate (R07411, EC 2.5.1.141). Catalysed by heme o synthase: cyoE (Q1W73_14170).
  Heme O => Heme A. Heme O + H2O + 2 Acceptor <=> Heme A + 2 Reduced acceptor (R07412, EC 1.17.99.9). Catalysed by heme a synthase: Q1W73_14115.
  GTP => 7,8-Dihydroneopterin 3'-triphosphate. GTP + H2O <=> 7,8-Dihydroneopterin 3'-triphosphate + Formate (R00424, EC 3.5.4.16). Catalysed by GTP cyclohydrolase IA: folE.
  7,8-Dihydroneopterin 3'-triphosphate => 6-Pyruvoyltetrahydropterin. 7,8-Dihydroneopterin 3'-triphosphate <=> 6-Pyruvoyltetrahydropterin + Triphosphate (R04286, EC 4.2.3.12). Catalysed by 6-pyruvoyltetrahydropterin/6-carboxytetrahydropterin synthase: Q1W73_08740.
  4-Methyl-5-(2-phosphooxyethyl)thiazole + 4-Amino-5-hydroxymethyl-2-methylpyrimidine diphosphate => Thiamin monophosphate. 4-Amino-5-hydroxymethyl-2-methylpyrimidine diphosphate + 4-Methyl-5-(2-phosphooxyethyl)thiazole <=> Diphosphate + Thiamin monophosphate (R03223, EC 2.5.1.3). Catalysed by thiamine-phosphate pyrophosphorylase: thiE, Q1W73_04690.
  Menaquinone => Menaquinol. Menaquinone + H+ + NADH <=> Menaquinol + NAD+ (R02964, EC 1.6.5.2). Catalysed by NAD(P)H dehydrogenase (quinone): wrbA; NAD(P)H dehydrogenase (quinone): Q1W73_16360.
  NAD+ => NADP+. ATP + NAD+ <=> ADP + NADP+ (R00104, EC 2.7.1.23). Catalysed by NAD+ kinase: Q1W73_11165.
  Dihydrofolate <=> Folate. Dihydrofolate + NAD+ <=> Folate + NADH + H+ (R02235, EC 1.5.1.3). Catalysed by dihydrofolate reductase: Q1W73_09570.
  Folate => Tetrahydrofolate. Tetrahydrofolate + 2 NAD+ <=> Folate + 2 NADH + 2 H+ (R00937, EC 1.5.1.3). Catalysed by dihydrofolate reductase: Q1W73_09570.
  Tetrahydrofolate <=> THF-L-glutamate. ATP + Tetrahydrofolate + L-Glutamate <=> ADP + Orthophosphate + THF-L-glutamate (R00942, EC 6.3.2.17). Catalysed by dihydrofolate synthase / folylpolyglutamate synthase: Q1W73_04355.
  Folate => Tetrahydrofolate. Tetrahydrofolate + 2 NADP+ <=> Folate + 2 NADPH + 2 H+ (R00940, EC 1.5.1.3). Catalysed by dihydrofolate reductase: Q1W73_09570.
  Dihydrofolate <=> Folate. Dihydrofolate + NADP+ <=> Folate + NADPH + H+ (R02236, EC 1.5.1.3). Catalysed by dihydrofolate reductase: Q1W73_09570.
  UDP-glucuronate <=> UDP-D-galacturonate (R01385, EC 5.1.3.6). Catalysed by UDP-glucuronate 4-epimerase: Q1W73_07795.
  4-Amino-5-hydroxymethyl-2-methylpyrimidine => 4-Amino-2-methyl-5-(phosphooxymethyl)pyrimidine. ATP + 4-Amino-5-hydroxymethyl-2-methylpyrimidine <=> ADP + 4-Amino-2-methyl-5-(phosphooxymethyl)pyrimidine (R03471, EC 2.7.1.49). Catalysed by hydroxymethylpyrimidine/phosphomethylpyrimidine kinase: thiD.
  Enzyme N6-(dihydrolipoyl)lysine <=> Enzyme N6-(lipoyl)lysine. Enzyme N6-(dihydrolipoyl)lysine + NAD+ <=> Enzyme N6-(lipoyl)lysine + NADH + H+ (R07618, EC 1.8.1.4). Catalysed by dihydrolipoyl dehydrogenase: lpdA (Q1W73_04265), lpdA (Q1W73_13365).
  L-Methionine => S-Adenosyl-L-methionine. Orthophosphate + Diphosphate + S-Adenosyl-L-methionine <=> ATP + L-Methionine + H2O (R00177, EC 2.5.1.6). Catalysed by S-adenosylmethionine synthetase: metK (Q1W73_05320).
  Cob(I)alamin => Cobamide coenzyme. ATP + Cob(I)alamin <=> Triphosphate + Cobamide coenzyme (R01492, EC 2.5.1.17). Catalysed by cob(I)alamin adenosyltransferase: Q1W73_00085.
  3-(4-Hydroxyphenyl)pyruvate => Homogentisate. 3-(4-Hydroxyphenyl)pyruvate + Oxygen <=> Homogentisate + CO2 (R02521, EC 1.13.11.27). Catalysed by 4-hydroxyphenylpyruvate dioxygenase: hppD (Q1W73_04915).
  L-Cysteine => [Enzyme]-S-sulfanylcysteine. [Enzyme]-cysteine + L-Cysteine <=> [Enzyme]-S-sulfanylcysteine + L-Alanine (R07460, EC 2.8.1.7). Catalysed by cysteine desulfurase: Q1W73_12045.
  7,8-Dihydrobiopterin => Tetrahydrobiopterin. Tetrahydrobiopterin + NADP+ <=> 7,8-Dihydrobiopterin + NADPH + H+ (R11765, EC 1.5.1.3). Catalysed by dihydrofolate reductase: Q1W73_09570.
  THF-polyglutamate <=> THF-polyglutamate. ATP + THF-polyglutamate(n) + L-Glutamate <=> ADP + Orthophosphate + THF-polyglutamate(n+1) (R04241, EC 6.3.2.17). Catalysed by dihydrofolate synthase / folylpolyglutamate synthase: Q1W73_04355.

Modules complete in this genome:
  Tetrahydrofolate biosynthesis, GTP => THF (M00126)
  Adenine ribonucleotide biosynthesis, IMP => ADP,ATP (M00049)
  Pyrimidine ribonucleotide biosynthesis, UMP => UDP/UTP,CDP/CTP (M00052)
  NAD biosynthesis, aspartate => quinolinate => NAD (M00115)
  Glutathione biosynthesis, glutamate => glutathione (M00118)
  Coenzyme A biosynthesis, pantothenate => CoA (M00120)
  Lipoic acid biosynthesis, plants and bacteria, octanoyl-ACP => dihydrolipoyl-E2/H (M00881)
  Molybdenum cofactor biosynthesis, GTP => molybdenum cofactor (M00880)
